# ABC transporters - Chlamydia pneumoniae LPCoLN
KEGG pathway clp02010
Organism: Chlamydia pneumoniae LPCoLN (Prokaryotes > Bacteria > Chlamydiota > Chlamydia)
Projected from a reference pathway through KEGG orthologs, so not all of it need apply to this organism.
Only part of this genome's gene assignments is listed here.
Class: Environmental Information Processing > Membrane transport

The ATP-binding cassette (ABC) transporters form one of the largest known protein families, and are widespread in bacteria, archaea, and eukaryotes. They couple ATP hydrolysis to active transport of a wide variety of substrates such as ions, sugars, lipids, sterols, peptides, proteins, and drugs. The structure of a prokaryotic ABC transporter usually consists of three components; typically two integral membrane proteins each having six transmembrane segments, two peripheral proteins that bind and hydrolyze ATP, and a periplasmic (or lipoprotein) substrate-binding protein. Many of the genes for the three components form operons as in fact observed in many bacterial and archaeal genomes. On the other hand, in a typical eukaryotic ABC transporter, the membrane spanning protein and the ATP-binding protein are fused, forming a multi-domain protein with the membrane-spanning domain (MSD) and the nucleotide-binding domain (NBD).

## Interactions and regulation (reference wiring, genes placed by orthology)
* Key: -> activation, -| inhibition, => induced expression, =| repressed expression, --- binding, -+- dissociation, ..> indirect effect, -/- lost interaction, ... state change.
* L-Arginine/L-Lysine/L-Histidine is linked to CPK_ORF00697 [artR] (relation type not given)
* Lipopolysaccharide is linked to the complex of CPK_ORF00129 [lptB] + CPK_ORF00419 [lptG] (relation type not given)
* D-Methionine is linked to CPK_ORF00788 [metI] (relation type not given)
* Oligopeptide is linked to the complex of oppD + oppF + oppC + oppB + oppA (relation type not given)
* Zinc cation is linked to CPK_ORF01057 [znuC] (relation type not given)
* Zinc cation/Manganese/Fe2+ is linked to the complex of troB + troA (relation type not given)

## Genes
* CPK_ORF00788: ABC transporter, permease protein [K02072]
* CPK_ORF00129: ABC transporter, ATP-binding protein [K06861; EC 7.5.2.5]
* CPK_ORF01057: ABC transporter, ATP-binding protein [K09817; EC 7.2.2.20]
* oppD (CPK_ORF00707): oligopeptide transport system ATP-binding protein [K10823]
* troA (CPK_ORF00856): manganese/zinc/iron transport system substrate-binding protein [K11707]
* troB (CPK_ORF00855): manganese/zinc/iron chelate ABC transporter (MZT) family, ATP-binding protein [K11710; EC 7.2.2.5]
* CPK_ORF00419: putative permease, YjgP/YjgQ family [K11720]
* oppA (CPK_ORF00701): oligopeptide transport system substrate-binding protein [K15580]
* oppA (CPK_ORF00702): oligopeptide transport system substrate-binding protein [K15580]
* oppB (CPK_ORF00705): oligopeptide transport system permease protein [K15581]
* oppC (CPK_ORF00706): oligopeptide transport system permease protein [K15582]
* oppF (CPK_ORF00708): oligopeptide transport system ATP-binding protein [K15583]
* CPK_ORF00697: amino acid ABC transporter, ATP-binding protein [K23060; EC 7.4.2.1]
